# Biotin metabolism - Listeria ivanovii WSLC3009
KEGG pathway liw00780
Organism: Listeria ivanovii WSLC3009 (Prokaryotes > Bacteria > Bacilli > Listeria)
Projected from a reference pathway through KEGG orthologs, so not all of it need apply to this organism.
Class: Metabolism > Metabolism of cofactors and vitamins

Biotin (vitamin H or vitamin B7) is the essential cofactor of biotin-dependent carboxylases, such as pyruvate carboxylase and acetyl-CoA carboxylase. Mammals cannot synthesize biotin, while in bacteria, fungi, and plants it is synthesized from pimelate thioester through different pathways. In E. coli and many organisms, pimelate thioester is derived from malonyl-ACP. The pathway starts with the methylation to malonyl-ACP methyl ester, followed by the fatty acid chain elongation cycle to form pimeloyl-ACP methyl ester, which is then demethylated to form pimeloyl-ACP. Pimeloyl-ACP is converted to biotin through the final four steps in the biotin bicyclic ring assembly, which are conserved among biotin-producing organisms. In B. subtilis, biotin is derived from pimeloyl-ACP formed by oxidative cleavage of long-chain acyl-ACPs. Some bacteria synthesize biotin from pimeloyl-CoA derived from pimelate. Biotin is covalently attached to biotin-dependent carboxylase by biotin protein ligase, also known as holocarboxylase synthase in mammals, to form an active holocarboxylase. After degradation of the biotinylated carboxylase into biocytin, it is further degraded by biotinidase to release free biotin, which is recycled in holocarboxylase synthesis. Biotin is catabolized by beta-oxidation of the valeric acid side chain or oxidation of sulfur in the heterocyclic ring.

[Pimeloyl-ACP biosynthesis, BioC-BioH pathway, malonyl-ACP => pimeloyl-ACP (module M00572, partly present)]
1. Malonyl-[acyl-carrier protein] => Malonyl-[acp] methyl ester. Reaction R09543. No gene is listed for this step.
2. Malonyl-[acp] methyl ester => 3-Ketoglutaryl-[acp] methyl ester. Malonyl-[acp] methyl ester + Malonyl-[acyl-carrier protein] <=> 3-Ketoglutaryl-[acp] methyl ester + CO2 + Acyl-carrier protein (R10115, EC 2.3.1.179). Catalysed by 3-oxoacyl-[acyl-carrier-protein] synthase II: AX25_11685.
3. 3-Ketoglutaryl-[acp] methyl ester => 3-Hydroxyglutaryl-[acp] methyl ester. 3-Ketoglutaryl-[acp] methyl ester + NADPH + H+ <=> 3-Hydroxyglutaryl-[acp] methyl ester + NADP+ (R10116, EC 1.1.1.100). Catalysed by 3-oxoacyl-[acyl-carrier protein] reductase: fabG (AX25_07215), AX25_02130, AX25_09590.
4. 3-Hydroxyglutaryl-[acp] methyl ester => Enoylglutaryl-[acp] methyl ester. 3-Hydroxyglutaryl-[acp] methyl ester <=> Enoylglutaryl-[acp] methyl ester + H2O (R10117, EC 4.2.1.59). Catalysed by 3-hydroxyacyl-[acyl-carrier-protein] dehydratase: AX25_13030.
5. Enoylglutaryl-[acp] methyl ester => Glutaryl-[acp] methyl ester. Enoylglutaryl-[acp] methyl ester + NADPH + H+ <=> Glutaryl-[acp] methyl ester + NADP+ (R10118, EC 1.3.1.10). Catalysed by enoyl-[acyl-carrier protein] reductase I: AX25_04985.
6. Glutaryl-[acp] methyl ester => 3-Ketopimeloyl-[acp] methyl ester. Glutaryl-[acp] methyl ester + Malonyl-[acyl-carrier protein] <=> 3-Ketopimeloyl-[acp] methyl ester + CO2 + Acyl-carrier protein (R10119, EC 2.3.1.179). Catalysed by 3-oxoacyl-[acyl-carrier-protein] synthase II: AX25_11685.
7. 3-Ketopimeloyl-[acp] methyl ester => 3-Hydroxypimeloyl-[acp] methyl ester. 3-Ketopimeloyl-[acp] methyl ester + NADPH + H+ <=> 3-Hydroxypimeloyl-[acp] methyl ester + NADP+ (R10120, EC 1.1.1.100). Catalysed by 3-oxoacyl-[acyl-carrier protein] reductase: fabG, AX25_02130, AX25_09590.
8. 3-Hydroxypimeloyl-[acp] methyl ester => Enoylpimeloyl-[acp] methyl ester. 3-Hydroxypimeloyl-[acp] methyl ester <=> Enoylpimeloyl-[acp] methyl ester + H2O (R10121, EC 4.2.1.59). Catalysed by 3-hydroxyacyl-[acyl-carrier-protein] dehydratase: AX25_13030.
9. Enoylpimeloyl-[acp] methyl ester => Pimeloyl-[acyl-carrier protein] methyl ester. Enoylpimeloyl-[acp] methyl ester + NADPH + H+ <=> Pimeloyl-[acyl-carrier protein] methyl ester + NADP+ (R10122, EC 1.3.1.10). Catalysed by enoyl-[acyl-carrier protein] reductase I: AX25_04985.
10. Pimeloyl-[acyl-carrier protein] methyl ester => Pimeloyl-[acyl-carrier protein]. Reaction R09725. No gene is listed for this step.

[Further reactions]
- Biotin => Biotinyl-5'-AMP. ATP + Biotin <=> Diphosphate + Biotinyl-5'-AMP (R01074, EC 6.3.4.15). Catalysed by BirA family transcriptional regulator, biotin operon repressor / biotin---[acetyl-CoA-carboxylase] ligase: AX25_10100.
- Biotinyl-5'-AMP => Holo-[carboxylase]. Biotinyl-5'-AMP + Apo-[carboxylase] <=> AMP + Holo-[carboxylase] (R05145, EC 6.3.4.15). Catalysed by BirA family transcriptional regulator, biotin operon repressor / biotin---[acetyl-CoA-carboxylase] ligase: AX25_10100.

[Compounds on the reference map, across all species]
L-Lysine; Urea; Biotin; 7,8-Diaminononanoate; Pimeloyl-CoA; 8-Amino-7-oxononanoate; Malonyl-[acyl-carrier protein]; Biotinyl-CoA; Dethiobiotin; Pimelate; Biocytin; Biotinyl-5'-AMP; Holo-[carboxylase]; Malonyl-[acp] methyl ester; Pimeloyl-[acyl-carrier protein]; Pimeloyl-[acyl-carrier protein] methyl ester; 3-Ketoglutaryl-[acp] methyl ester; 3-Hydroxyglutaryl-[acp] methyl ester; Enoylglutaryl-[acp] methyl ester; Glutaryl-[acp] methyl ester; 3-Ketopimeloyl-[acp] methyl ester; 3-Hydroxypimeloyl-[acp] methyl ester; Enoylpimeloyl-[acp] methyl ester; Bisnorbiotin; Tetranorbiotin; Biotin sulfoxide; Biotin sulfone; Long-chain acyl-[acyl-carrier protein]; 8-Amino-7-(carboxyamino)nonanoate

[Related pathways]
- Fatty acid biosynthesis; Lysine degradation
